Geraniol degradation in Pseudohaemophilus parahaemolyticus
Subsystem of 735.10 (emmamglass/ProbioticsAndWomensHealth), a genome-scale metabolic model of Pseudohaemophilus parahaemolyticus. It holds 4 reactions and 2 genes.
The model file names no subsystems; reactions are grouped by the subsystem or pathway that their identifiers have in BiGG, VMH, KEGG or MetaCyc, so a group may be only a fragment of its pathway.
The model names genes by KEGG entries, such as hpaa:E5Q53_02760. These are probably homologs, not this organism's own genes.

- (2E)-5-Methylhexa-2,4-dienoyl-CoA + H2O ⇌ 3-Hydroxy-5-methylhex-4-enoyl-CoA in the cytosol. 3-hydroxy-5-methylhex-4-enoyl-CoA hydro-lyase (EC 4.2.1.-, 4.2.1.17), encoded by hpaa:E5Q53_02760.
- 3-Hydroxy-5-methylhex-4-enoyl-CoA + NAD ⇌ 5-Methyl-3-oxo-4-hexenoyl-CoA + NADH + H+ in the cytosol. 3-hydroxy-5-methylhex-4-enoyl-CoA:NAD+ oxidoreductase (EC 1.1.1.35), encoded by hpaa:E5Q53_02760.
- CoA + 5-Methyl-3-oxo-4-hexenoyl-CoA ⇌ Acetyl-CoA + Dimethylacryloyl-CoA in the cytosol. 3-methylcrotonyl-CoA:acetyl-CoA C-acyltransferase (EC 2.3.1.-, 2.3.1.16), encoded by hpaa:E5Q53_02755.
- 7-Methyl-3-oxo-6-octenoyl-CoA + CoA ⇌ 5-Methylhex-4-enoyl-CoA + Acetyl-CoA in the cytosol. 7-methyl-3-oxo-6-octenoyl-CoA:acetyl-CoA C-acyltransferase (EC 2.3.1.-, 2.3.1.16), encoded by hpaa:E5Q53_02755.